One subsystem of HOT1A3_carveme_annotations_gapfill_model_SEED_model (wosnat/HOT1A3-model), a genome-scale metabolic model of an organism or community that the file does not name: 3 reactions and 3 genes.
The model file names no subsystems; reactions are grouped by the subsystem or pathway that their identifiers have in BiGG, VMH, KEGG or MetaCyc, so a group may be only a fragment of its pathway.

1. 3 Oxopropanoate NAD plus oxidoreductase decarboxylating CoA acetylating, EC 1.2.1.18, 1.2.1.27
   NAD + CoA + 3-Oxopropanoate <-> NADH + CO2 + Acetyl-CoA  (cytosol_0)
   Genes: ACZ81_RS16580

2. L aspartate 1 carboxy lyase beta alanine forming, EC 4.1.1.11, 4.1.1.15
   L-Aspartate + H+ -> CO2 + beta-Alanine  (cytosol_0)
   Genes: ACZ81_RS17835

3. Pantoate beta alanine ligase AMP forming, EC 6.3.2.1
   ATP + beta-Alanine + Pantoate -> PPi + AMP + 2 H+ + PAN  (cytosol_0)
   Genes: ACZ81_RS17830

Genes: ACZ81_RS16580, ACZ81_RS17835, ACZ81_RS17830

Subsystem: beta-Alanine metabolism